One subsystem of Generated by homology with MetaCyc database (JunGeng/Microbiota-D3), a genome-scale metabolic model of Streptococcus gordonii str. Challis substr. CH1: 8 reactions and 7 genes.

1. L-histidinol-phosphate phosphatase;histidinol-phosphatase;histidinol phosphate phosphatase, EC 3.1.3.15
   L-histidinol phosphate + H2O -> histidinol + phosphate  (system)
   Genes: WP_012130492.1

2. histidinol dehydrogenase
   histidinol + NAD+ <-> histidinal + NADH + H+  (system)
   Genes: WP_012130493.1
   Evidence: PMID 8037463, 22303266

3. histidinol dehydrogenase;histidinal dehydrogenase
   histidinal + NAD+ + H2O -> L-histidine + NADH + 2 H+  (system)
   Genes: WP_012130493.1
   Evidence: PMID 8037463, 22303266

4. histidinol-phosphate aminotransferase;histidinol phosphate aminotransferase;L-histidinol-phosphate:2-oxoglutarate aminotransferase, EC 2.6.1.9
   2-oxoglutarate + L-histidinol phosphate <-> L-glutamate + imidazole acetol-phosphate  (system)
   Genes: WP_012130496.1

5. ATP-phosphoribosyl  transferase;ATP PPRTase;ATP-phosphoribosyl transferase;ATP phosphoribosyltransferase, EC 2.4.2.17
   1-(5-phospho-beta-D-ribosyl)-ATP + diphosphate <-> ATP + H+ + 5-phospho-alpha-D-ribose 1-diphosphate  (system)
   Genes: WP_012130494.1

6. N1-((5'-phosphoribosyl)-formimino)-5-iminoimidazole-4-carboxyamide ribonucleotide isomerase;1-(5-phosphoribosyl)-5-[(5-phosphoribosylamino)methylideneamino]imidazole-4-carboxamide isomerase;phosphoribosyl-formimino-5-aminoimidazole-4-carboxamide ribonucleotide isomerase, EC 5.3.1.16
   1-(5-phospho-beta-D-ribosyl)-5-[(5-phosphoribosylamino)methylideneamino]imidazole-4-carboxamide -> phosphoribulosylformimino-AICAR-phosphate  (system)
   Genes: WP_126430191.1

7. imidazole-glycerol-phosphate synthase;imidazole glycerol phosphate synthase, EC 4.3.2.10
   L-glutamine + phosphoribulosylformimino-AICAR-phosphate -> 5-amino-1-(5-phospho-D-ribosyl)imidazole-4-carboxamide + D-erythro-imidazole-glycerol-phosphate + L-glutamate + H+  (system)
   Genes: WP_012130489.1 or WP_012130491.1

8. imidazoleglycerol-phosphate dehydratase;imidazoleglycerolphosphate dehydratase;imidazoleglycerol phosphate dehydratase, EC 4.2.1.19
   D-erythro-imidazole-glycerol-phosphate -> imidazole acetol-phosphate + H2O  (system)
   Genes: WP_012130492.1

Subsystem: L-histidine biosynthesis